THRBIOSYN-GS in an organism or community that the file does not name
Subsystem of MGYG000316747.gff (ParkinsonLab/ChickenGIT_modeling), a genome-scale metabolic model of an organism or community that the file does not name. It holds 7 reactions and 4 genes.

reaction | equation | compartment | EC | gene rule | PMID
rxn00337_c0: ATP:L-aspartate 4-phosphotransferase | ATP + L-Aspartate <-> ADP + 4-Phospho-L-aspartate | cytosol | 2.7.2.4 | MGYG000316747_5_79519_80826 | -
rxn01643_c0: L-Aspartate-4-semialdehyde:NADP+ oxidoreductase (phosphorylating) | Phosphate + NADP + L-Aspartate4-semialdehyde <-> H+ + NADPH + 4-Phospho-L-aspartate | cytosol | 1.2.1.11 | MGYG000316747_14_19976_20986 | -
rxn01301_c0: L-Homoserine:NAD+ oxidoreductase | H+ + NADH + L-Aspartate4-semialdehyde -> NAD + L-Homoserine | cytosol | 1.1.1.3 | MGYG000316747_2_3302_4474 | -
rxn01300_c0: ATP:L-homoserine O-phosphotransferase | ATP + L-Homoserine -> H+ + ADP + O-Phospho-L-homoserine | cytosol | 2.7.1.39 | - | -
rxn01069_c0: O-phospho-L-homoserine phosphate-lyase (adding water;L-threonine-forming) | H2O + O-Phospho-L-homoserine <-> Phosphate + L-Threonine | cytosol | 4.2.3.1 | MGYG000316747_5_98942_100267 | -
rxn01302_c0: L-Homoserine:NADP+ oxidoreductase | H+ + NADPH + L-Aspartate4-semialdehyde -> NADP + L-Homoserine | cytosol | 1.1.1.3 | MGYG000316747_2_3302_4474 | -
rxn03446_c0: O-Phospho-4-hydroxy-L-threonine phospho-lyase (adding water) | H2O + 4-(Phosphonooxy)-threonine <-> Phosphate + 4-Hydroxy-L-threonine | cytosol | 4.2.3.1 | MGYG000316747_5_98942_100267 | -